Fatty acid metabolism - Coprococcus sp. ART55/1
KEGG pathway coo01212
Organism: Coprococcus sp. ART55/1 (Prokaryotes > Bacteria > Clostridia > Coprococcus)
The steps and any description are KEGG's general ones. This genome's genes are matched to them by orthology.
Class: Pathway map

Reactions
* Acetyl-[acyl-carrier protein] + Malonyl-[acyl-carrier protein] => Acetoacetyl-[acp]. Acetyl-[acyl-carrier protein] + Malonyl-[acyl-carrier protein] <=> Acetoacetyl-[acp] + CO2 + Acyl-carrier protein (R04355, EC 2.3.1.179). Catalysed by 3-oxoacyl-[acyl-carrier-protein] synthase II: CCU_20600, CCU_22020.
* Acetoacetyl-[acp] => (3R)-3-Hydroxybutanoyl-[acyl-carrier protein]. (3R)-3-Hydroxybutanoyl-[acyl-carrier protein] + NADP+ <=> Acetoacetyl-[acp] + NADPH + H+ (R04533, EC 1.1.1.100). Catalysed by 3-oxoacyl-[acyl-carrier protein] reductase: CCU_21980.
* But-2-enoyl-[acyl-carrier protein] => Butyryl-[acp]. Butyryl-[acp] + NAD+ <=> But-2-enoyl-[acyl-carrier protein] + NADH + H+ (R04429, EC 1.3.1.9). Catalysed by enoyl-[acyl-carrier protein] reductase / trans-2-enoyl-CoA reductase (NAD+): CCU_20510.
* Butyryl-[acp] + Malonyl-[acyl-carrier protein] => 3-Oxohexanoyl-[acp]. Butyryl-[acp] + Malonyl-[acyl-carrier protein] <=> 3-Oxohexanoyl-[acp] + CO2 + Acyl-carrier protein (R04952, EC 2.3.1.179). Catalysed by 3-oxoacyl-[acyl-carrier-protein] synthase II: CCU_20600, CCU_22020.
* 3-Oxohexanoyl-[acp] => (3R)-3-Hydroxyhexanoyl-[acyl-carrier protein]. (3R)-3-Hydroxyhexanoyl-[acyl-carrier protein] + NADP+ <=> 3-Oxohexanoyl-[acp] + NADPH + H+ (R04953, EC 1.1.1.100). Catalysed by 3-oxoacyl-[acyl-carrier protein] reductase: CCU_21980.
* trans-Hex-2-enoyl-[acp] => Hexanoyl-[acp]. Hexanoyl-[acp] + NAD+ <=> trans-Hex-2-enoyl-[acp] + NADH + H+ (R04955, EC 1.3.1.9). Catalysed by enoyl-[acyl-carrier protein] reductase / trans-2-enoyl-CoA reductase (NAD+): CCU_20510.
* Hexanoyl-[acp] + Malonyl-[acyl-carrier protein] => 3-Oxooctanoyl-[acp]. Hexanoyl-[acp] + Malonyl-[acyl-carrier protein] <=> 3-Oxooctanoyl-[acp] + CO2 + Acyl-carrier protein (R04957, EC 2.3.1.179). Catalysed by 3-oxoacyl-[acyl-carrier-protein] synthase II: CCU_20600, CCU_22020.
* 3-Oxooctanoyl-[acp] => (3R)-3-Hydroxyoctanoyl-[acyl-carrier protein]. (3R)-3-Hydroxyoctanoyl-[acyl-carrier protein] + NADP+ <=> 3-Oxooctanoyl-[acp] + NADPH + H+ (R04536, EC 1.1.1.100). Catalysed by 3-oxoacyl-[acyl-carrier protein] reductase: CCU_21980.
* trans-Oct-2-enoyl-[acp] => Octanoyl-[acp]. Octanoyl-[acp] + NAD+ <=> trans-Oct-2-enoyl-[acp] + NADH + H+ (R04958, EC 1.3.1.9). Catalysed by enoyl-[acyl-carrier protein] reductase / trans-2-enoyl-CoA reductase (NAD+): CCU_20510.
* Octanoyl-[acp] + Malonyl-[acyl-carrier protein] => 3-Oxodecanoyl-[acp]. Octanoyl-[acp] + Malonyl-[acyl-carrier protein] <=> 3-Oxodecanoyl-[acp] + CO2 + Acyl-carrier protein (R04960, EC 2.3.1.179). Catalysed by 3-oxoacyl-[acyl-carrier-protein] synthase II: CCU_20600, CCU_22020.
* 3-Oxodecanoyl-[acp] => (3R)-3-Hydroxydecanoyl-[acyl-carrier protein]. (3R)-3-Hydroxydecanoyl-[acyl-carrier protein] + NADP+ <=> 3-Oxodecanoyl-[acp] + NADPH (R04534, EC 1.1.1.100). Catalysed by 3-oxoacyl-[acyl-carrier protein] reductase: CCU_21980.
* trans-Dec-2-enoyl-[acp] => Decanoyl-[acp]. Decanoyl-[acp] + NAD+ <=> trans-Dec-2-enoyl-[acp] + NADH + H+ (R04961, EC 1.3.1.9). Catalysed by enoyl-[acyl-carrier protein] reductase / trans-2-enoyl-CoA reductase (NAD+): CCU_20510.
* Decanoyl-[acp] + Malonyl-[acyl-carrier protein] => 3-Oxododecanoyl-[acp]. Decanoyl-[acp] + Malonyl-[acyl-carrier protein] <=> 3-Oxododecanoyl-[acp] + CO2 + Acyl-carrier protein (R04963, EC 2.3.1.179). Catalysed by 3-oxoacyl-[acyl-carrier-protein] synthase II: CCU_20600, CCU_22020.
* 3-Oxododecanoyl-[acp] => (3R)-3-Hydroxydodecanoyl-[acyl-carrier protein]. (3R)-3-Hydroxydodecanoyl-[acyl-carrier protein] + NADP+ <=> 3-Oxododecanoyl-[acp] + NADPH + H+ (R04964, EC 1.1.1.100). Catalysed by 3-oxoacyl-[acyl-carrier protein] reductase: CCU_21980.
* trans-Dodec-2-enoyl-[acp] => Dodecanoyl-[acyl-carrier protein]. Dodecanoyl-[acyl-carrier protein] + NAD+ <=> trans-Dodec-2-enoyl-[acp] + NADH + H+ (R04724, EC 1.3.1.9). Catalysed by enoyl-[acyl-carrier protein] reductase / trans-2-enoyl-CoA reductase (NAD+): CCU_20510.
* Dodecanoyl-[acyl-carrier protein] + Malonyl-[acyl-carrier protein] => 3-Oxotetradecanoyl-[acp]. Dodecanoyl-[acyl-carrier protein] + Malonyl-[acyl-carrier protein] <=> 3-Oxotetradecanoyl-[acp] + CO2 + Acyl-carrier protein (R04726, EC 2.3.1.179). Catalysed by 3-oxoacyl-[acyl-carrier-protein] synthase II: CCU_20600, CCU_22020.
* 3-Oxotetradecanoyl-[acp] => (3R)-3-Hydroxytetradecanoyl-[acyl-carrier protein]. (3R)-3-Hydroxytetradecanoyl-[acyl-carrier protein] + NADP+ <=> 3-Oxotetradecanoyl-[acp] + NADPH + H+ (R04566, EC 1.1.1.100). Catalysed by 3-oxoacyl-[acyl-carrier protein] reductase: CCU_21980.
* trans-Tetradec-2-enoyl-[acp] => Tetradecanoyl-[acp]. Tetradecanoyl-[acp] + NAD+ <=> trans-Tetradec-2-enoyl-[acp] + NADH + H+ (R04966, EC 1.3.1.9). Catalysed by enoyl-[acyl-carrier protein] reductase / trans-2-enoyl-CoA reductase (NAD+): CCU_20510.
* Tetradecanoyl-[acp] + Malonyl-[acyl-carrier protein] => 3-Oxohexadecanoyl-[acp]. Tetradecanoyl-[acp] + Malonyl-[acyl-carrier protein] <=> 3-Oxohexadecanoyl-[acp] + CO2 + Acyl-carrier protein (R04968, EC 2.3.1.179). Catalysed by 3-oxoacyl-[acyl-carrier-protein] synthase II: CCU_20600, CCU_22020.
* 3-Oxohexadecanoyl-[acp] => (3R)-3-Hydroxypalmitoyl-[acyl-carrier protein]. (3R)-3-Hydroxypalmitoyl-[acyl-carrier protein] + NADP+ <=> 3-Oxohexadecanoyl-[acp] + NADPH + H+ (R04543, EC 1.1.1.100). Catalysed by 3-oxoacyl-[acyl-carrier protein] reductase: CCU_21980.
* trans-Hexadec-2-enoyl-[acp] => Hexadecanoyl-[acp]. Hexadecanoyl-[acp] + NAD+ <=> trans-Hexadec-2-enoyl-[acp] + NADH + H+ (R04969, EC 1.3.1.9). Catalysed by enoyl-[acyl-carrier protein] reductase / trans-2-enoyl-CoA reductase (NAD+): CCU_20510.
* Malonyl-CoA => Malonyl-[acyl-carrier protein]. Malonyl-CoA + Acyl-carrier protein <=> CoA + Malonyl-[acyl-carrier protein] (R01626, EC 2.3.1.39). Catalysed by [acyl-carrier-protein] S-malonyltransferase: CCU_21970.
* Hexadecanoic acid => Palmitoyl-CoA. ATP + Hexadecanoic acid + CoA <=> AMP + Palmitoyl-CoA + Diphosphate (R01280, EC 6.2.1.3). Catalysed by long-chain-fatty-acid---CoA ligase: CCU_16240.
* Hexadecanoyl-[acp] => 3-Oxostearoyl-[acp]. Hexadecanoyl-[acp] + Malonyl-[acyl-carrier protein] <=> 3-Oxostearoyl-[acp] + Acyl-carrier protein + CO2 (R07762, EC 2.3.1.179). Catalysed by 3-oxoacyl-[acyl-carrier-protein] synthase II: CCU_20600, CCU_22020.
* 3-Oxostearoyl-[acp] => (3R)-3-Hydroxyoctadecanoyl-[acyl-carrier protein]. 3-Oxostearoyl-[acp] + NADPH + H+ <=> (3R)-3-Hydroxyoctadecanoyl-[acyl-carrier protein] + NADP+ (R07763, EC 1.1.1.100). Catalysed by 3-oxoacyl-[acyl-carrier protein] reductase: CCU_21980.

Modules complete in this genome
* beta-Oxidation, acyl-CoA synthesis (M00086)
